AGORA2 Clostridium papyrosolvens C7: Histidine metabolism
Organism: Clostridium papyrosolvens C7
11 reactions and 11 genes.

1. ATP phosphoribosyltransferase (ATPPRT), EC 2.4.2.17
   ATP + 5-Phospho-alpha-D-ribose 1-diphosphate -> Diphosphate + 1-(5-Phosphoribosyl)-ATP  (cytosol)
   Genes: L323_RS23280 or (unknown gene and L323_RS23285)

2. phosphoribosyl-ATP pyrophosphatase (PRATPP), EC 3.6.1.31
   H2O + 1-(5-Phosphoribosyl)-ATP -> H+ + Diphosphate + 1-(5-Phosphoribosyl)-AMP  (cytosol)
   Genes: L323_RS23240 and L323_RS23240

3. phosphoribosyl-AMP cyclohydrolase (PRAMPC), EC 3.5.4.19
   H2O + 1-(5-Phosphoribosyl)-AMP -> 1-(5-Phosphoribosyl)-5-[(5-phosphoribosylamino)methylideneamino]imidazole-4-carboxamide  (cytosol)
   Genes: L323_RS23240 and L323_RS23240

4. 1-(5-phosphoribosyl)-5-[(5-phosphoribosylamino)methylideneamino)imidazole-4-carboxamide isomerase (PRMICI), EC 5.3.1.16
   1-(5-Phosphoribosyl)-5-[(5-phosphoribosylamino)methylideneamino]imidazole-4-carboxamide <-> 5-[(5-phospho-1-deoxyribulos-1-ylamino)methylideneamino]-1-(5-phosphoribosyl)imidazole-4-carboxamide  (cytosol)
   Genes: L323_RS23250

5. Imidazole-glycerol-3-phosphate synthase (IG3PS), EC 2.4.2.-
   L-glutamine + 5-[(5-phospho-1-deoxyribulos-1-ylamino)methylideneamino]-1-(5-phosphoribosyl)imidazole-4-carboxamide -> 5-Amino-1-(5-Phospho-D-ribosyl)imidazole-4-carboxamide + D-erythro-1-(Imidazol-4-yl)glycerol 3-phosphate + L-glutamate + H+  (cytosol)
   Genes: L323_RS23245 and L323_RS23255

6. imidazoleglycerol-phosphate dehydratase (IGPDH), EC 4.2.1.19
   D-erythro-1-(Imidazol-4-yl)glycerol 3-phosphate -> H2O + 3-(Imidazol-4-yl)-2-oxopropyl phosphate  (cytosol)
   Genes: L323_RS23265

7. Histidinol-phosphate aminotransferase (EC 2.6.1.9) (HSTPTr)
   2-Oxoglutarate + L-Histidinol phosphate <-> L-glutamate + 3-(Imidazol-4-yl)-2-oxopropyl phosphate  (cytosol)
   Genes: unknown gene and L323_RS23270

8. histidinol-phosphatase (HISTP), EC 3.1.3.15
   H2O + L-Histidinol phosphate -> L-Histidinol + phosphate  (cytosol)
   Genes: L323_RS25855

9. L-histidinol:NAD+ oxidoreductase (HISTDOX)
   L-Histidinol + NAD+ <-> H+ + L-Histidinal + NADH  (cytosol)
   Genes: L323_RS23275

10. L-histidinal:NAD+ oxidoreductase (HISTLOX)
   H2O + L-Histidinal + NAD+ -> 2 H+ + L-histidine + NADH  (cytosol)
   Genes: L323_RS23275

11. Imidazole Acetaldeyde Dehydrogenase (IMACTD), EC 1.2.1.3
   H2O + imidazole-4-acetaldehyde + NAD+ -> 2 H+ + imidazol-4-ylacetate + NADH  (cytosol)
   Genes: L323_RS39765